Cardiolipin Biosynthesis CL(a-13:0/20:0/20:0/25:0) (SMP0328565)

Organism: Mus musculus
Category: Metabolite Pathway / Metabolic

Description
Cardiolipin (CL) is an important component of the inner mitochondrial membrane where it constitutes about 20% of the total lipid composition. It is essential for the optimal function of numerous enzymes that are involved in mitochondrial energy metabolism (Wikipedia). Cardiolipin biosynthesis occurs mainly in the mitochondria, but there also exists an alternative synthesis route for CDP-diacylglycerol that takes place in the endoplasmic reticulum. This second route may supplement this pathway. All membrane-localized enzymes are coloured dark green in the image. First, dihydroxyacetone phosphate (or glycerone phosphate) from glycolysis is used by the cytosolic enzyme glycerol-3-phosphate dehydrogenase [NAD(+)] to synthesize sn-glycerol 3-phosphate. Second, the mitochondrial outer membrane enzyme glycerol-3-phosphate acyltransferase esterifies an acyl-group to the sn-1 position of sn-glycerol 3-phosphate to form 1-acyl-sn-glycerol 3-phosphate (lysophosphatidic acid or LPA). Third, the enzyme 1-acyl-sn-glycerol-3-phosphate acyltransferase converts LPA into phosphatidic acid (PA or 1,2-diacyl-sn-glycerol 3-phosphate) by esterifying an acyl-group to the sn-2 position of the glycerol backbone. PA is then transferred to the inner mitochondrial membrane to continue cardiolipin synthesis. Fourth, magnesium-dependent phosphatidate cytidylyltransferase catalyzes the conversion of PA into CDP-diacylglycerol. Fifth, CDP-diacylglycerol--glycerol-3-phosphate 3-phosphatidyltransferase synthesizes phosphatidylglycerophosphate (PGP). Sixth, phosphatidylglycerophosphatase and protein-tyrosine phosphatase dephosphorylates PGP to form phosphatidylglycerol (PG). Last, cardiolipin synthase catalyzes the synthesis of cardiolipin by transferring a phosphatidyl group from a second CDP-diacylglycerol to PG. It requires a divalent metal cation cofactor.

References
PMID 3027100, PMID 3755721, PMID 3015943, PMID 1721057, PMID 16682971, PMID 16141072